Folate metabolism in Acinetobacter baumannii WC 348
Subsystem of AGORA2 Acinetobacter baumannii WC 348, a genome-scale metabolic model of Acinetobacter baumannii WC 348, version 2.01. It holds 24 reactions and 21 genes.

reaction | equation | compartment | EC | gene rule | PMID
ADCS: 4-amino-4-deoxychorismate synthase | chorismate + L-glutamine -> 4-amino-4-deoxychorismate + L-glutamate | cytosol | 2.6.1.85 | 903919.3.233_22.peg or 903919.3.2804_21.peg | -
ADCL: 4-aminobenzoate synthase | 4-amino-4-deoxychorismate -> 4-Aminobenzoate + H+ + Pyruvate | cytosol | 4.1.3.38 | 903919.3.2973.peg | -
DHPS: dihydropteroate synthase | 2-Amino-4-hydroxy-6-hydroxymethyl-7,8-dihydropteridine + 4-Aminobenzoate -> Dihydropteroate + H2O | cytosol | 2.5.1.15 | ACINWC348_RS15470 | -
DHFS: dihydrofolate synthase | ATP + Dihydropteroate + L-glutamate -> ADP + 7,8-Dihydrofolate + H+ + phosphate | cytosol | 6.3.2.12 | 903919.3.3138_11_19.peg | -
DHFOR2: dihydrofolate reductase | 7,8-Dihydrofolate + NADP+ <-> Folate + NADPH | cytosol | 1.5.1.3 | ACINWC348_RS14455 | -
DHFR: Dihydrofolate Reductase | 7,8-Dihydrofolate + H+ + NADPH <-> NADP+ + 5,6,7,8-Tetrahydrofolate | cytosol | 1.5.1.3 | 903919.3.1985_12.peg | -
FPGS_tm: TetrahydrofolateL-glutamate gamma-ligase (ADP-forming) | ATP + L-glutamate + 5,6,7,8-Tetrahydrofolate -> ADP + H+ + phosphate + Tetrahydrofolyl-[Glu](2) | cytosol | 6.3.2.17 | 903919.3.3138_11_19.peg | -
FOLD3: dihydropteroate synthase | 2-Amino-4-hydroxy-6-hydroxymethyl-7,8-dihydropteridine diphosphate + 4-Aminobenzoate -> Dihydropteroate + Diphosphate | cytosol | 2.5.1.15 | 903919.3.2186.peg or 903919.3.728.peg | -
FPGS7: Folylpolyglutamate Synthetase (10Fthf) | 10-Formyltetrahydrofolate + ATP + 4 L-glutamate -> 10-formyltetrahydrofolate-[Glu](5) + ADP + 3 H2O + H+ + phosphate | cytosol | 6.3.2.17 | ACINWC348_RS20155 and ACINWC348_RS20155 | -
AKP1: alkaline phosphatase (Dihydroneopterin) | 7,8-dihydroneopterin 3-triphosphate(4-) + 3 H2O -> Dihydroneopterin + 2 H+ + 3 phosphate | cytosol | 3.1.3.1 | ACINWC348_RS14420 | -
DHNPA: dihydroneopterin aldolase | Dihydroneopterin -> 2-Amino-4-hydroxy-6-hydroxymethyl-7,8-dihydropteridine + glycolaldehyde | cytosol | 4.1.2.25 | 903919.3.2584_7.peg | -
HPPK: 2-amino-4-hydroxy-6-hydroxymethyldihydropteridine diphosphokinase | 2-Amino-4-hydroxy-6-hydroxymethyl-7,8-dihydropteridine + ATP -> 2-Amino-4-hydroxy-6-hydroxymethyl-7,8-dihydropteridine diphosphate + AMP + H+ | cytosol | 2.7.6.3 | 903919.3.2583.peg or 903919.3.42.peg | -
DAPMDH: Meso-diaminopimelate D-dehydrogenase | meso-2,6-Diaminoheptanedioate + H2O + NADP+ <-> H+ + L-2-Amino-6-oxopimelate + NADPH + Ammonium | cytosol | 1.4.1.16 | 903919.3.3044.peg | -
DNTPPA: Dihydroneopterin triphosphate pyrophosphatase | 7,8-dihydroneopterin 3-triphosphate(4-) + H2O -> Dihydroneopterin monophosphate + H+ + Diphosphate | cytosol | 3.6.1.- | - | -
DNMPPA: Dihydroneopterin monophosphate dephosphorylase | Dihydroneopterin monophosphate + H2O -> Dihydroneopterin + phosphate | cytosol | 3.6.1.- | - | -
FTHFCL: 5-Formethyltetrahydrofolate Cyclo-Ligase | 5-formyltetrahydrofolate(2-) + ATP -> ADP + 5,10-Methenyltetrahydrofolate + phosphate | cytosol | 6.3.3.2 | ACINWC348_RS21320 | -
MTHFC: Methenyltetrahydrofolate Cyclohydrolase | H2O + 5,10-Methenyltetrahydrofolate <-> 10-Formyltetrahydrofolate + H+ | cytosol | 3.5.4.9 | ACINWC348_RS15435 and ACINWC348_RS15435 | -
FTHFD: formyltetrahydrofolate deformylase | 10-Formyltetrahydrofolate + H2O -> Formate + H+ + 5,6,7,8-Tetrahydrofolate | cytosol | 3.5.1.10 | ACINWC348_RS14485 | -
MTHFD: Methylenetetrahydrofolate Dehydrogenase (NADP) | 5,10-Methylenetetrahydrofolate + NADP+ <-> 5,10-Methenyltetrahydrofolate + NADPH | cytosol | 1.5.1.5 | ACINWC348_RS15435 and ACINWC348_RS15435 | -
METFR: methylenetetrahydrofolate reductase NADPH2 | 5-Methyltetrahydrofolate + NADP+ <-> 2 H+ + 5,10-Methylenetetrahydrofolate + NADPH | cytosol | 1.5.1.20 | ACINWC348_RS18440 or ACINWC348_RS12390 | -
r0120: GTP 7, 8-8, 9-Dihydrolase | GTP + H2O -> Formamidopyrimidine nucleoside triphosphate | cytosol | 3.5.4.16 | ACINWC348_RS18580 | -
r0775: Formamidopyrimidine Nucleoside Triphosphate 7, 8-8, 9-Dihydrolase | Formamidopyrimidine nucleoside triphosphate + H2O -> 2,5-Diaminopyrimidine nucleoside triphosphate + Formate + H+ | cytosol | 3.5.4.16 | ACINWC348_RS18580 | -
r0777: GTP 7, 8-8, 9-Dihydrolase | 2,5-Diaminopyrimidine nucleoside triphosphate -> 2,5-Diamino-6-(5-triphosphoryl-3,4-trihydroxy-2-oxopentyl)- amino-4-oxopyrimidine | cytosol | 3.5.4.16 | ACINWC348_RS18580 | -
r0708: 2-Amino-4-Hydroxy-6- (Erythro-1, 2, 3-Trihydroxypropyl) Dihydropteridine Triphosphate 7, 8-8, 9-Dihydrolase | 7,8-dihydroneopterin 3-triphosphate(4-) + H2O -> 2,5-Diamino-6-(5-triphosphoryl-3,4-trihydroxy-2-oxopentyl)- amino-4-oxopyrimidine | cytosol | 3.5.4.16 | ACINWC348_RS18580 | -

Genes: 903919.3.2973.peg, 903919.3.233_22.peg, 903919.3.2804_21.peg, ACINWC348_RS14420, 903919.3.3044.peg, ACINWC348_RS14455, 903919.3.1985_12.peg, 903919.3.3138_11_19.peg, 903919.3.2584_7.peg, ACINWC348_RS15470, 903919.3.2186.peg, 903919.3.728.peg, ACINWC348_RS20155, ACINWC348_RS21320, ACINWC348_RS14485, 903919.3.2583.peg, 903919.3.42.peg, ACINWC348_RS18440, ACINWC348_RS12390, ACINWC348_RS15435, ACINWC348_RS18580